D-Glutamine and D-glutamate metabolism in Latilactobacillus fuchuensis
Subsystem of Latilactobacillus_fuchuensis_ELA214068_testmultiplegenomes (TheMEMOLab/SalmonMicrobialGenomeAtlas_SMGA), a genome-scale metabolic model of Latilactobacillus fuchuensis. It holds 3 reactions and 2 genes.
The model file names no subsystems; reactions are grouped by the subsystem or pathway that their identifiers have in BiGG, VMH, KEGG or MetaCyc, so a group may be only a fragment of its pathway.

reaction | equation | compartment | EC | gene rule | PMID
glutamate racemase | L-Glutamate -> D-Glutamate | cytosol | 5.1.1.3 | unknown gene | -
UDP N acetylmuramoyl L alanine D glutamate ligaseADP forming | ATP + D-Glutamate + UDP-N-acetylmuramoyl-L-alanine -> H+ + ADP + Phosphate + UDP-N-acetylmuramoyl-L-alanyl-D-glutamate | cytosol | 6.3.2.9 | Latilactobacillus_fuchuensis_ELA214068__testmultiplegenomes.RAST.CDS.999 | -
UDP N acetylmuramate L alanine ligase ADP forming | ATP + L-Alanine + UDP-N-acetylmuramate -> H+ + ADP + Phosphate + UDP-N-acetylmuramoyl-L-alanine | cytosol | 6.3.2.8 | Latilactobacillus_fuchuensis_ELA214068__testmultiplegenomes.RAST.CDS.1276 | -

Genes: Latilactobacillus_fuchuensis_ELA214068__testmultiplegenomes.RAST.CDS.999, Latilactobacillus_fuchuensis_ELA214068__testmultiplegenomes.RAST.CDS.1276